Beta oxidation of unsaturated fatty acids (n-9) (mitochondrial) in Homo sapiens
Subsystem of ecModel_batch (SysBioChalmers/EnzymeConstrained_humanModels), a genome-scale metabolic model of Homo sapiens. It holds 43 reactions and 13 genes.

reaction | equation | compartment | EC | gene rule | PMID
(arm) | (13Z)-docosenoyl-CoA + FAD => pmet_HMR_3218 | mitochondria | - | ACADVL or ACADM or ACAD9 | -
(No1) | 6.825e-06 prot_P49748 [extracellular] + pmet_HMR_3218 [mitochondria] => FADH2 [mitochondria] + trans,cis-2,13-docosadienoyl-CoA [mitochondria] | several | - | ACADVL | -
(No1) | H2O [mitochondria] + trans,cis-2,13-docosadienoyl-CoA [mitochondria] + 4.9017e-08 prot_P30084 [extracellular] + 4.9017e-08 prot_P40939 [extracellular] + 4.9017e-08 prot_Q08426 [extracellular] => 3(S)-hydroxy-13-cis-docosenoyl-CoA [mitochondria] | several | - | HADHA and EHHADH and ECHS1 | -
(No1) | 3(S)-hydroxy-13-cis-docosenoyl-CoA [mitochondria] + NAD+ [mitochondria] + 1.5288e-07 prot_P40939 [extracellular] + 1.5288e-07 prot_Q16836 [extracellular] + 1.5288e-07 prot_Q99714 [extracellular] => 3-oxo-13cis-docosenoyl-CoA [mitochondria] + H+ [mitochondria] + NADH [mitochondria] | several | - | HSD17B10 and HADHA and HADH | -
(No1) | 3-oxo-13cis-docosenoyl-CoA [mitochondria] + CoA [mitochondria] + 1.8769e-05 prot_P40939 [extracellular] + 1.8769e-05 prot_P42765 [extracellular] + 1.8769e-05 prot_P55084 [extracellular] => (11Z)-eicosenoyl-CoA [mitochondria] + acetyl-CoA [mitochondria] | several | - | HADHA and HADHB and ACAA2 | -
(arm) | (11Z)-eicosenoyl-CoA + FAD => pmet_HMR_3222 | mitochondria | - | ACADVL or ACADM or ACAD9 | -
(No1) | 6.825e-06 prot_P49748 [extracellular] + pmet_HMR_3222 [mitochondria] => FADH2 [mitochondria] + trans,cis-2,11-eicosadienoyl-CoA [mitochondria] | several | - | ACADVL | -
(No1) | H2O [mitochondria] + trans,cis-2,11-eicosadienoyl-CoA [mitochondria] + 4.9017e-08 prot_P30084 [extracellular] + 4.9017e-08 prot_P40939 [extracellular] + 4.9017e-08 prot_Q08426 [extracellular] => 3(S)-hydroxy-11-cis-eicosenoyl-CoA [mitochondria] | several | - | HADHA and EHHADH and ECHS1 | -
(No1) | 3(S)-hydroxy-11-cis-eicosenoyl-CoA [mitochondria] + NAD+ [mitochondria] + 1.5288e-07 prot_P40939 [extracellular] + 1.5288e-07 prot_Q16836 [extracellular] + 1.5288e-07 prot_Q99714 [extracellular] => 3-oxo-11-cis-eicosenoyl-CoA [mitochondria] + H+ [mitochondria] + NADH [mitochondria] | several | - | HSD17B10 and HADHA and HADH | -
(No1) | 3-oxo-11-cis-eicosenoyl-CoA [mitochondria] + CoA [mitochondria] + 1.8769e-05 prot_P40939 [extracellular] + 1.8769e-05 prot_P42765 [extracellular] + 1.8769e-05 prot_P55084 [extracellular] => acetyl-CoA [mitochondria] + oleoyl-CoA [mitochondria] | several | - | HADHA and HADHB and ACAA2 | -
(arm) | FAD + oleoyl-CoA => pmet_HMR_3226 | mitochondria | - | ACADVL or ACADM or ACAD9 | -
(No1) | 6.825e-06 prot_P49748 [extracellular] + pmet_HMR_3226 [mitochondria] => FADH2 [mitochondria] + trans,cis-octadeca-2,9-dienoyl-CoA [mitochondria] | several | - | ACADVL | -
(No1) | H2O [mitochondria] + trans,cis-octadeca-2,9-dienoyl-CoA [mitochondria] + 4.9017e-08 prot_P30084 [extracellular] + 4.9017e-08 prot_P40939 [extracellular] + 4.9017e-08 prot_Q08426 [extracellular] => (S)-3-hydroxyoleyleoyl-CoA [mitochondria] | several | - | HADHA and EHHADH and ECHS1 | -
(No1) | (S)-3-hydroxyoleyleoyl-CoA [mitochondria] + NAD+ [mitochondria] + 1.5288e-07 prot_P40939 [extracellular] + 1.5288e-07 prot_Q16836 [extracellular] + 1.5288e-07 prot_Q99714 [extracellular] => 3-oxooleoyl-CoA [mitochondria] + H+ [mitochondria] + NADH [mitochondria] | several | - | HSD17B10 and HADHA and HADH | -
(No1) | 3-oxooleoyl-CoA [mitochondria] + CoA [mitochondria] + 1.8769e-05 prot_P40939 [extracellular] + 1.8769e-05 prot_P42765 [extracellular] + 1.8769e-05 prot_P55084 [extracellular] => 7-hexadecenoyl-CoA [mitochondria] + acetyl-CoA [mitochondria] | several | - | HADHA and HADHB and ACAA2 | -
(arm) | 7-hexadecenoyl-CoA + FAD => pmet_HMR_3230 | mitochondria | - | ACADVL or ACADM or ACAD9 | -
(No1) | 6.825e-06 prot_P49748 [extracellular] + pmet_HMR_3230 [mitochondria] => FADH2 [mitochondria] + trans,cis-hexadeca-2,7-dienoyl-CoA [mitochondria] | several | - | ACADVL | -
(No1) | H2O [mitochondria] + trans,cis-hexadeca-2,7-dienoyl-CoA [mitochondria] + 4.9017e-08 prot_P30084 [extracellular] + 4.9017e-08 prot_P40939 [extracellular] + 4.9017e-08 prot_Q08426 [extracellular] => (S)-3-hydroxy-7-hexadecenoyl-CoA [mitochondria] | several | - | HADHA and EHHADH and ECHS1 | -
(No1) | (S)-3-hydroxy-7-hexadecenoyl-CoA [mitochondria] + NAD+ [mitochondria] + 1.5288e-07 prot_P40939 [extracellular] + 1.5288e-07 prot_Q16836 [extracellular] + 1.5288e-07 prot_Q99714 [extracellular] => 3-oxo-7-hexadecenoyl-CoA [mitochondria] + H+ [mitochondria] + NADH [mitochondria] | several | - | HSD17B10 and HADHA and HADH | -
(No1) | 3-oxo-7-hexadecenoyl-CoA [mitochondria] + CoA [mitochondria] + 1.8769e-05 prot_P40939 [extracellular] + 1.8769e-05 prot_P42765 [extracellular] + 1.8769e-05 prot_P55084 [extracellular] => 5-tetradecenoyl-CoA [mitochondria] + acetyl-CoA [mitochondria] | several | - | HADHA and HADHB and ACAA2 | -
(arm) | 5-tetradecenoyl-CoA + FAD => pmet_HMR_3234 | mitochondria | - | ACADVL or ACADM or ACAD9 | -
(No1) | 6.825e-06 prot_P49748 [extracellular] + pmet_HMR_3234 [mitochondria] => FADH2 [mitochondria] + trans,cis-myristo-2,5-dienoyl-CoA [mitochondria] | several | - | ACADVL | -
(No1) | H2O [mitochondria] + trans,cis-myristo-2,5-dienoyl-CoA [mitochondria] + 4.9017e-08 prot_P30084 [extracellular] + 4.9017e-08 prot_P40939 [extracellular] + 4.9017e-08 prot_Q08426 [extracellular] => cis-(3S)-hydroxytetradec-5-enoyl-CoA [mitochondria] | several | - | HADHA and EHHADH and ECHS1 | -
(No1) | cis-(3S)-hydroxytetradec-5-enoyl-CoA [mitochondria] + NAD+ [mitochondria] + 1.5288e-07 prot_P40939 [extracellular] + 1.5288e-07 prot_Q16836 [extracellular] + 1.5288e-07 prot_Q99714 [extracellular] => 3-oxomyrist-5-enoyl-CoA [mitochondria] + H+ [mitochondria] + NADH [mitochondria] | several | - | HSD17B10 and HADHA and HADH | -
(No1) | 3-oxomyrist-5-enoyl-CoA [mitochondria] + CoA [mitochondria] + 1.8769e-05 prot_P40939 [extracellular] + 1.8769e-05 prot_P42765 [extracellular] + 1.8769e-05 prot_P55084 [extracellular] => (3Z)-dodecenoyl-CoA [mitochondria] + acetyl-CoA [mitochondria] | several | - | HADHA and HADHB and ACAA2 | -
(reversible) (arm) | (3Z)-dodecenoyl-CoA => pmet_HMR_3239_REV | mitochondria | - | ECH1 or ECI1 or ECI2 | -
(reversible) (No1) | 5.6805e-08 prot_Q13011 [extracellular] + pmet_HMR_3239_REV [mitochondria] => (2E)-dodecenoyl-CoA [mitochondria] | several | - | ECH1 | -
(arm) | (2E)-dodecenoyl-CoA => pmet_HMR_3239 | mitochondria | - | ECH1 or ECI1 or ECI2 | -
(No1) | 5.6805e-08 prot_Q13011 [extracellular] + pmet_HMR_3239 [mitochondria] => (3Z)-dodecenoyl-CoA [mitochondria] | several | - | ECH1 | -
(No2) | 1.0175e-05 prot_P42126 [extracellular] + pmet_HMR_3239 [mitochondria] => (3Z)-dodecenoyl-CoA [mitochondria] | several | - | ECI1 | -
(No3) | 1.0175e-05 prot_O75521 [extracellular] + pmet_HMR_3239 [mitochondria] => (3Z)-dodecenoyl-CoA [mitochondria] | several | - | ECI2 | -
(reversible) (No2) | 1.0175e-05 prot_P42126 [extracellular] + pmet_HMR_3239_REV [mitochondria] => (2E)-dodecenoyl-CoA [mitochondria] | several | - | ECI1 | -
(reversible) (No3) | 1.0175e-05 prot_O75521 [extracellular] + pmet_HMR_3239_REV [mitochondria] => (2E)-dodecenoyl-CoA [mitochondria] | several | - | ECI2 | -
(No2) | 1.4468e-05 prot_P11310 [extracellular] + pmet_HMR_3234 [mitochondria] => FADH2 [mitochondria] + trans,cis-myristo-2,5-dienoyl-CoA [mitochondria] | several | - | ACADM | -
(No3) | 2.8637e-08 prot_Q9H845 [extracellular] + pmet_HMR_3234 [mitochondria] => FADH2 [mitochondria] + trans,cis-myristo-2,5-dienoyl-CoA [mitochondria] | several | - | ACAD9 | -
(No2) | 1.4468e-05 prot_P11310 [extracellular] + pmet_HMR_3230 [mitochondria] => FADH2 [mitochondria] + trans,cis-hexadeca-2,7-dienoyl-CoA [mitochondria] | several | - | ACADM | -
(No3) | 2.8637e-08 prot_Q9H845 [extracellular] + pmet_HMR_3230 [mitochondria] => FADH2 [mitochondria] + trans,cis-hexadeca-2,7-dienoyl-CoA [mitochondria] | several | - | ACAD9 | -
(No2) | 1.4468e-05 prot_P11310 [extracellular] + pmet_HMR_3226 [mitochondria] => FADH2 [mitochondria] + trans,cis-octadeca-2,9-dienoyl-CoA [mitochondria] | several | - | ACADM | -
(No3) | 2.8637e-08 prot_Q9H845 [extracellular] + pmet_HMR_3226 [mitochondria] => FADH2 [mitochondria] + trans,cis-octadeca-2,9-dienoyl-CoA [mitochondria] | several | - | ACAD9 | -
(No2) | 1.4468e-05 prot_P11310 [extracellular] + pmet_HMR_3222 [mitochondria] => FADH2 [mitochondria] + trans,cis-2,11-eicosadienoyl-CoA [mitochondria] | several | - | ACADM | -
(No3) | 2.8637e-08 prot_Q9H845 [extracellular] + pmet_HMR_3222 [mitochondria] => FADH2 [mitochondria] + trans,cis-2,11-eicosadienoyl-CoA [mitochondria] | several | - | ACAD9 | -
(No2) | 1.4468e-05 prot_P11310 [extracellular] + pmet_HMR_3218 [mitochondria] => FADH2 [mitochondria] + trans,cis-2,13-docosadienoyl-CoA [mitochondria] | several | - | ACADM | -
(No3) | 2.8637e-08 prot_Q9H845 [extracellular] + pmet_HMR_3218 [mitochondria] => FADH2 [mitochondria] + trans,cis-2,13-docosadienoyl-CoA [mitochondria] | several | - | ACAD9 | -